One subsystem of GCA_000010425.1 (dienerlab/2026_strain_course), a genome-scale metabolic model of an organism or community that the file does not name: 4 reactions and 2 genes.

- 2 H+ + NADH + beta-Alanine <=> H2O + NAD + 3-Aminopropanal in the cytosol. 3-aminopropanal:NAD+ oxidoreductase (EC 1.2.1.3), encoded by AP009256_1_330. KEGG R00904; MetaNetX MNXR95748.
- 2-Oxoglutarate + Putrescine => L-Glutamate + 4-Aminobutanal in the cytosol. putrescine:2-oxoglutarate aminotransferase (EC 2.6.1.82), encoded by AP009256_1_959. KEGG R01155; MetaNetX MNXR103337.
- H2O + NAD + 4-Aminobutanal => 2 H+ + NADH + GABA in the cytosol. 4-aminobutanal:NAD+ 1-oxidoreductase (EC 1.2.1.3), encoded by AP009256_1_330. KEGG R02549; MetaNetX MNXR95191.
- 4-Aminobutanal <=> H2O + 1-Pyrroline in the cytosol. rxn05118 (EC 2.6.1.82), encoded by AP009256_1_959. KEGG R07408; MetaNetX MNXR103470.

Subsystem: L-lysine degradation X